SRR9220156.asm1 (Gibbons-Lab/2021_microbiome_course_data): Terpenoid backbone biosynthesis
Organism: an organism or community that the file does not name
6 reactions and 4 genes.
The model file names no subsystems; reactions are grouped by the subsystem or pathway that their identifiers have in BiGG, VMH, KEGG or MetaCyc, so a group may be only a fragment of its pathway.

reaction | equation | compartment | EC | gene rule | PMID
MECDPDH4E | 2-C-methyl-D-erythritol 2,4-cyclodiphosphate + Reduced ferredoxin + H+ <=> Oxidized ferredoxin + 1-hydroxy-2-methyl-2-(E)-butenyl 4-diphosphate + H2O | cytosol | - | k141_140_62 | -
DMPPS_syn: 1-hydroxy-2-methyl-2-(E)-butenyl 4-diphosphate reductase (dmpp) | 1-hydroxy-2-methyl-2-(E)-butenyl 4-diphosphate + H+ + NADPH => Dimethylallyl diphosphate + H2O + NADP+ | cytosol | 1.17.1.2 | k141_285_82 | -
IPDPS_syn: 1-hydroxy-2-methyl-2-(E)-butenyl 4-diphosphate reductase (ipdp) | 1-hydroxy-2-methyl-2-(E)-butenyl 4-diphosphate + H+ + NADPH => H2O + Isopentenyl diphosphate + NADP+ | cytosol | 1.17.1.2 | k141_285_82 | -
GGTT: Geranylgeranyltranstransferase | Geranylgeranyl diphosphate + Isopentenyl diphosphate => All trans Pentaprenyl diphosphate + Diphosphate | cytosol | 2.5.1.81 | k141_108_26 or k141_63_36 | -
PPTT: Trans pentaprenyltranstransferase | Isopentenyl diphosphate + All trans Pentaprenyl diphosphate => All trans Hexaprenyl diphosphate + Diphosphate | cytosol | 2.5.1.- | k141_63_36 | -
MECDPDH_syn: 2C-methyl-D-erythritol 2,4 cyclodiphosphate dehydratase | 2-C-methyl-D-erythritol 2,4-cyclodiphosphate + NADPH => 1-hydroxy-2-methyl-2-(E)-butenyl 4-diphosphate + H2O + NADP+ | cytosol | - | k141_140_62 | -